# Cardiolipin Biosynthesis CL(15:1(9Z)/16:1(11Z)/18:1(11Z)/23:1(9Z)) (PW012356)

Organism: Saccharomyces cerevisiae S288C
Source: YMDB

## Proteins
Probable 1-acyl-sn-glycerol-3-phosphate acyltransferase (SLC1, YDL052C, P33333); Glycerol-3-phosphate O-acyltransferase 1 (GPT1, YBL011W, P32784); Glycerol-3-phosphate O-acyltransferase 2 (GPT2, YKR067W, P36148); Lysophospholipid acyltransferase (ALE1, YOR175C, Q08548); CDP-diacylglycerol--glycerol-3-phosphate 3-phosphatidyltransferase (PGS1, YCL004W, P25578); Phosphatidate cytidylyltransferase (CDS1, YBR029C, P38221); Cardiolipin synthase (CRD1, YDL142C, Q07560); Lipase 5 (TGL5, YOR081C, Q12043); Lipase 4 (TGL4, YKR089C, P36165); Phosphatidylglycerophosphatase GEP4, mitochondrial (GEP4, YHR100C, P38812); Taz1p (N1NWI7); Cld1p (N1P9W4); Mitochondrial distribution and morphology protein 35 (MDM35, YKL053C-A, O60200); Mitochondrial distribution and morphology protein 10 (MDM10, YAL010C, P18409); Maintenance of mitochondrial morphology protein 1 (MMM1, YLL006W, P41800); Mitochondrial distribution and morphology protein 34 (MDM34, YGL219C, P53083); Phosphatidate cytidylyltransferase, mitochondrial (TAM41, YGR046W, P53230); Protein UPS1, mitochondrial (UPS1, YLR193C, Q05776); Lysophosphatidic acid:oleoyl-CoA acyltransferase 1 (LOA1, YPR139C, Q06508); Mitochondrial distribution and morphology protein 12 (MDM12, YOL009C, Q92328)

## Metabolites
Coenzyme A; Glycerol 3-phosphate; Pyrophosphate; LPA(16:0/0:0); Cytidine triphosphate; Palmityl-CoA; Dihydroxyacetone phosphate; Cytidine monophosphate; NADPH; NADP; hexadec-2-enoyl-CoA; palmitoyl-CoA; hydron; water; phosphate; PA(16:0/16:1(9Z)); CL(15:1(9Z)/16:1(11Z)/18:1(11Z)/23:1(9Z)); 1-MLCL(0:0/16:0/16:0/16:0); 2-MLCL(16:0/16:0/16:0/0:0); CDP-DG(15:1(9Z)/16:1(11Z)); CDP-DG(18:1(11Z)/23:1(9Z)); PA(15:1(9Z)/16:1(11Z)); PGP(15:1(9Z)/16:1(11Z)); PG(15:1(9Z)/16:1(11Z)); Glycerone phosphate

## Reactions of these enzymes among the pathway's metabolites
1. PA(15:1(9Z)/16:1(11Z)) + Hydrogen Ion + Cytidine triphosphate => Pyrophosphate + CDP-DG(15:1(9Z)/16:1(11Z)); enzyme: Phosphatidate cytidylyltransferase (CDS1), Phosphatidate cytidylyltransferase, mitochondrial (TAM41)
2. CDP-DG(15:1(9Z)/16:1(11Z)) + Glycerol 3-phosphate => PGP(15:1(9Z)/16:1(11Z)) + Hydrogen Ion + Cytidine monophosphate; enzyme: CDP-diacylglycerol--glycerol-3-phosphate 3-phosphatidyltransferase (PGS1)
3. PGP(15:1(9Z)/16:1(11Z)) + Water => Phosphate + PG(15:1(9Z)/16:1(11Z)); enzyme: Phosphatidylglycerophosphatase GEP4, mitochondrial (GEP4)
4. PG(15:1(9Z)/16:1(11Z)) + CDP-DG(18:1(11Z)/23:1(9Z)) => Cytidine monophosphate + Hydrogen Ion + CL(15:1(9Z)/16:1(11Z)/18:1(11Z)/23:1(9Z)); enzyme: Cardiolipin synthase (CRD1)
5. CL(15:1(9Z)/16:1(11Z)/18:1(11Z)/23:1(9Z)) => 1-MLCL(0:0/16:0/16:0/16:0); enzyme: Cld1p (N1P9W4)
6. 2-MLCL(16:0/16:0/16:0/0:0) => CL(15:1(9Z)/16:1(11Z)/18:1(11Z)/23:1(9Z)); enzyme: Taz1p (N1NWI7)